Folate biosynthesis - Nocardioides sp. JQ2195
KEGG pathway noca00790
Organism: Nocardioides sp. JQ2195 (Prokaryotes > Bacteria > Actinomycetota > Nocardioides)
Projected from a reference pathway through KEGG orthologs, so not all of it need apply to this organism.
Only part of this genome's gene assignments is listed here.
Class: Metabolism > Metabolism of cofactors and vitamins

## Tetrahydrofolate biosynthesis, GTP => THF (module M00126, partly present)
Step 1: GTP => Formamidopyrimidine nucleoside triphosphate. GTP + H2O <=> Formamidopyrimidine nucleoside triphosphate (R00428, EC 3.5.4.16). Catalysed by GTP cyclohydrolase IA: folE (ncot_09785), folE (ncot_17570).
Step 2: Formamidopyrimidine nucleoside triphosphate => 2,5-Diaminopyrimidine nucleoside triphosphate. Formamidopyrimidine nucleoside triphosphate + H2O <=> 2,5-Diaminopyrimidine nucleoside triphosphate + Formate (R05046, EC 3.5.4.16). Catalysed by GTP cyclohydrolase IA: folE.
Step 3: 2,5-Diaminopyrimidine nucleoside triphosphate <=> 2,5-Diamino-6-(5'-triphosphoryl-3',4'-trihydroxy-2'-oxopentyl)-amino-4-oxopyrimidine (R05048, EC 3.5.4.16). Catalysed by GTP cyclohydrolase IA: folE.
Step 4: 2,5-Diamino-6-(5'-triphosphoryl-3',4'-trihydroxy-2'-oxopentyl)-amino-4-oxopyrimidine => 7,8-Dihydroneopterin 3'-triphosphate. 7,8-Dihydroneopterin 3'-triphosphate + H2O <=> 2,5-Diamino-6-(5'-triphosphoryl-3',4'-trihydroxy-2'-oxopentyl)-amino-4-oxopyrimidine (R04639, EC 3.5.4.16). Catalysed by GTP cyclohydrolase IA: folE.
Step 5: 7,8-Dihydroneopterin 3'-triphosphate => Dihydroneopterin phosphate. Reaction R04638.
Step 6: Dihydroneopterin phosphate => 7,8-Dihydroneopterin. Reaction R04621.
Step 7: 7,8-Dihydroneopterin => 6-(Hydroxymethyl)-7,8-dihydropterin. 7,8-Dihydroneopterin <=> Glycolaldehyde + 6-(Hydroxymethyl)-7,8-dihydropterin (R03504, EC 4.1.2.25). Catalysed by 7,8-dihydroneopterin aldolase/epimerase/oxygenase: folB (ncot_17560).
Step 8: 6-(Hydroxymethyl)-7,8-dihydropterin => 6-Hydroxymethyl-7,8-dihydropterin diphosphate. ATP + 6-(Hydroxymethyl)-7,8-dihydropterin <=> AMP + 6-Hydroxymethyl-7,8-dihydropterin diphosphate (R03503, EC 2.7.6.3). Catalysed by 2-amino-4-hydroxy-6-hydroxymethyldihydropteridine diphosphokinase: folK (ncot_17555).
Step 9: From the product of step 7: 6-(Hydroxymethyl)-7,8-dihydropterin => Dihydropteroate. 6-(Hydroxymethyl)-7,8-dihydropterin + 4-Aminobenzoate <=> Dihydropteroate + H2O (R03066, EC 2.5.1.15). Catalysed by dihydropteroate synthase: folP (ncot_17565).
Step 10: From the product of step 8: 6-Hydroxymethyl-7,8-dihydropterin diphosphate => Dihydropteroate. 6-Hydroxymethyl-7,8-dihydropterin diphosphate + 4-Aminobenzoate <=> Diphosphate + Dihydropteroate (R03067, EC 2.5.1.15). Catalysed by dihydropteroate synthase: folP.
Step 11: Dihydropteroate => Dihydrofolate. ATP + Dihydropteroate + L-Glutamate <=> ADP + Orthophosphate + Dihydrofolate (R02237, EC 6.3.2.12, 6.3.2.17). Catalysed by dihydrofolate synthase / folylpolyglutamate synthase: ncot_05250.
Step 12: Dihydrofolate <=> Tetrahydrofolate. Reaction R00936 or R00939.

## Molybdenum cofactor biosynthesis, GTP => molybdenum cofactor (module M00880, partly present)
Step 1: GTP => (8S)-3',8-Cyclo-7,8-dihydroguanosine 5'-triphosphate. GTP + S-Adenosyl-L-methionine + Reduced acceptor <=> (8S)-3',8-Cyclo-7,8-dihydroguanosine 5'-triphosphate + 5'-Deoxyadenosine + L-Methionine + Acceptor (R09394, EC 4.1.99.22). Catalysed by GTP 3',8-cyclase: moaA (ncot_09275), moaA (ncot_10255).
Step 2: (8S)-3',8-Cyclo-7,8-dihydroguanosine 5'-triphosphate => Precursor Z. (8S)-3',8-Cyclo-7,8-dihydroguanosine 5'-triphosphate + H2O <=> Precursor Z + Diphosphate (R11372, EC 4.6.1.17). Catalysed by cyclic pyranopterin monophosphate synthase: moaC (ncot_16500).
Step 3: Precursor Z => Molybdopterin. Precursor Z + 2 Thiocarboxy-[sulfur-carrier protein] <=> Molybdopterin + 2 Sulfur-carrier protein (R09395, EC 2.8.1.12). Catalysed by molybdopterin synthase catalytic subunit: ncot_10430.
Step 4: Molybdopterin => Adenylated molybdopterin. Reaction R09726.
Step 5: Adenylated molybdopterin => Molybdoenzyme molybdenum cofactor. Reaction R09735.

## Further reactions
* GTP => 2,5-Diamino-6-(5-phospho-D-ribosylamino)pyrimidin-4(3H)-one. GTP + 4 H2O <=> Formate + 2,5-Diamino-6-(5-phospho-D-ribosylamino)pyrimidin-4(3H)-one + 2 Orthophosphate (R00425, EC 3.5.4.25). Catalysed by 3,4-dihydroxy 2-butanone 4-phosphate synthase / GTP cyclohydrolase II: ncot_13840.
* 7,8-Dihydroneopterin => 7,8-Dihydroxanthopterin. 7,8-Dihydroneopterin + Oxygen <=> 7,8-Dihydroxanthopterin + Formate + Glycolaldehyde (R11037, EC 1.13.11.81). Catalysed by 7,8-dihydroneopterin aldolase/epimerase/oxygenase: folB.
* 7,8-Dihydroneopterin <=> 7,8-Dihydromonapterin (R11073, EC 5.1.99.8). Catalysed by 7,8-dihydroneopterin aldolase/epimerase/oxygenase: folB.
* Tetrahydrofolate <=> THF-L-glutamate. ATP + Tetrahydrofolate + L-Glutamate <=> ADP + Orthophosphate + THF-L-glutamate (R00942, EC 6.3.2.17). Catalysed by dihydrofolate synthase / folylpolyglutamate synthase: ncot_05250.
* 4a-Hydroxytetrahydrobiopterin => Dihydrobiopterin. 4a-Hydroxytetrahydrobiopterin <=> Dihydrobiopterin + H2O (R04734, EC 4.2.1.96). Catalysed by 4a-hydroxytetrahydrobiopterin dehydratase: ncot_05535.
* Chorismate => 4-Amino-4-deoxychorismate. Chorismate + L-Glutamine <=> 4-Amino-4-deoxychorismate + L-Glutamate (R01716, EC 2.6.1.85). Catalysed by para-aminobenzoate synthetase: pabB (ncot_00810).
* THF-polyglutamate <=> THF-polyglutamate. ATP + THF-polyglutamate(n) + L-Glutamate <=> ADP + Orthophosphate + THF-polyglutamate(n+1) (R04241, EC 6.3.2.17). Catalysed by dihydrofolate synthase / folylpolyglutamate synthase: ncot_05250.
